# Biotin metabolism - Mesorhizobium sp. M9A.F.Ca.ET.002.03.1.2
KEGG pathway mesm00780
Organism: Mesorhizobium sp. M9A.F.Ca.ET.002.03.1.2 (Prokaryotes > Bacteria > Alphaproteobacteria > Mesorhizobium)
Genes are placed on KEGG's reference pathway by orthology. The organism may not use every step.
Class: Metabolism > Metabolism of cofactors and vitamins

[Biotin biosynthesis, pimeloyl-ACP/CoA => biotin (module M00123, complete in this genome)]
(1) Pimeloyl-[acyl-carrier protein] => 8-Amino-7-oxononanoate. Pimeloyl-[acyl-carrier protein] + L-Alanine <=> 8-Amino-7-oxononanoate + Acyl-carrier protein + CO2 (R10124, EC 2.3.1.47). Catalysed by 8-amino-7-oxononanoate synthase: EJ066_13915.
(2) New starting compound: Pimeloyl-CoA => 8-Amino-7-oxononanoate. Pimeloyl-CoA + L-Alanine <=> 8-Amino-7-oxononanoate + CoA + CO2 (R03210, EC 2.3.1.47). Catalysed by 8-amino-7-oxononanoate synthase: EJ066_13915.
(3) 8-Amino-7-oxononanoate => 7,8-Diaminononanoate. S-Adenosyl-L-methionine + 8-Amino-7-oxononanoate <=> S-Adenosyl-4-methylthio-2-oxobutanoate + 7,8-Diaminononanoate (R03231, EC 2.6.1.62). Catalysed by adenosylmethionine---8-amino-7-oxononanoate aminotransferase: EJ066_13905.
(4) 7,8-Diaminononanoate => Dethiobiotin. ATP + 7,8-Diaminononanoate + CO2 <=> ADP + Orthophosphate + Dethiobiotin (R03182, EC 6.3.3.3). Catalysed by dethiobiotin synthetase: bioD (EJ066_13910).
(5) Dethiobiotin => Biotin. Dethiobiotin + Sulfur donor + 2 S-Adenosyl-L-methionine + 2 e- + 2 H+ <=> Biotin + 2 L-Methionine + 2 5'-Deoxyadenosine (R01078, EC 2.8.1.6). Catalysed by biotin synthase: bioB (EJ066_13920).

[Pimeloyl-ACP biosynthesis, BioC-BioH pathway, malonyl-ACP => pimeloyl-ACP (module M00572, partly present)]
(1) Malonyl-[acyl-carrier protein] => Malonyl-[acp] methyl ester. Reaction R09543. No gene is listed for this step.
(2) Malonyl-[acp] methyl ester => 3-Ketoglutaryl-[acp] methyl ester. Malonyl-[acp] methyl ester + Malonyl-[acyl-carrier protein] <=> 3-Ketoglutaryl-[acp] methyl ester + CO2 + Acyl-carrier protein (R10115, EC 2.3.1.179, 2.3.1.41). Catalysed by 3-oxoacyl-[acyl-carrier-protein] synthase I: EJ066_11080, EJ066_17680; 3-oxoacyl-[acyl-carrier-protein] synthase II: fabF (EJ066_19115), EJ066_25435, EJ066_25440.
(3) 3-Ketoglutaryl-[acp] methyl ester => 3-Hydroxyglutaryl-[acp] methyl ester. 3-Ketoglutaryl-[acp] methyl ester + NADPH + H+ <=> 3-Hydroxyglutaryl-[acp] methyl ester + NADP+ (R10116, EC 1.1.1.100). Catalysed by 3-oxoacyl-[acyl-carrier protein] reductase: EJ066_01165, EJ066_05460, EJ066_08740, fabG (EJ066_19105), EJ066_21020, EJ066_22495, EJ066_23540, EJ066_26885, EJ066_28735, EJ066_29595, EJ066_31015.
(4) 3-Hydroxyglutaryl-[acp] methyl ester => Enoylglutaryl-[acp] methyl ester. 3-Hydroxyglutaryl-[acp] methyl ester <=> Enoylglutaryl-[acp] methyl ester + H2O (R10117, EC 4.2.1.59). Catalysed by 3-hydroxyacyl-[acyl-carrier-protein] dehydratase: fabZ (EJ066_23110).
(5) Enoylglutaryl-[acp] methyl ester => Glutaryl-[acp] methyl ester. Enoylglutaryl-[acp] methyl ester + NADPH + H+ <=> Glutaryl-[acp] methyl ester + NADP+ (R10118, EC 1.3.1.10). Catalysed by enoyl-[acyl-carrier protein] reductase I: fabI (EJ066_11075), fabI (EJ066_16350).
(6) Glutaryl-[acp] methyl ester => 3-Ketopimeloyl-[acp] methyl ester. Glutaryl-[acp] methyl ester + Malonyl-[acyl-carrier protein] <=> 3-Ketopimeloyl-[acp] methyl ester + CO2 + Acyl-carrier protein (R10119, EC 2.3.1.179, 2.3.1.41). Catalysed by 3-oxoacyl-[acyl-carrier-protein] synthase I: EJ066_11080, EJ066_17680; 3-oxoacyl-[acyl-carrier-protein] synthase II: fabF, EJ066_25435, EJ066_25440.
(7) 3-Ketopimeloyl-[acp] methyl ester => 3-Hydroxypimeloyl-[acp] methyl ester. 3-Ketopimeloyl-[acp] methyl ester + NADPH + H+ <=> 3-Hydroxypimeloyl-[acp] methyl ester + NADP+ (R10120, EC 1.1.1.100). Catalysed by 3-oxoacyl-[acyl-carrier protein] reductase: EJ066_01165, EJ066_05460, EJ066_08740, fabG, EJ066_21020, EJ066_22495, EJ066_23540, EJ066_26885, EJ066_28735, EJ066_29595, EJ066_31015.
(8) 3-Hydroxypimeloyl-[acp] methyl ester => Enoylpimeloyl-[acp] methyl ester. 3-Hydroxypimeloyl-[acp] methyl ester <=> Enoylpimeloyl-[acp] methyl ester + H2O (R10121, EC 4.2.1.59). Catalysed by 3-hydroxyacyl-[acyl-carrier-protein] dehydratase: fabZ.
(9) Enoylpimeloyl-[acp] methyl ester => Pimeloyl-[acyl-carrier protein] methyl ester. Enoylpimeloyl-[acp] methyl ester + NADPH + H+ <=> Pimeloyl-[acyl-carrier protein] methyl ester + NADP+ (R10122, EC 1.3.1.10). Catalysed by enoyl-[acyl-carrier protein] reductase I: fabI.
(10) Pimeloyl-[acyl-carrier protein] methyl ester => Pimeloyl-[acyl-carrier protein]. Reaction R09725. No gene is listed for this step.

[Further reactions]
- 8-Amino-7-(carboxyamino)nonanoate => Dethiobiotin. 8-Amino-7-(carboxyamino)nonanoate + ATP <=> Dethiobiotin + ADP + Orthophosphate (R12934, EC 6.3.3.3). Catalysed by dethiobiotin synthetase: bioD.
- Biotin => Biotinyl-5'-AMP. ATP + Biotin <=> Diphosphate + Biotinyl-5'-AMP (R01074, EC 6.3.4.15). Catalysed by BirA family transcriptional regulator, biotin operon repressor / biotin---[acetyl-CoA-carboxylase] ligase: EJ066_26050.
- Biotinyl-5'-AMP => Holo-[carboxylase]. Biotinyl-5'-AMP + Apo-[carboxylase] <=> AMP + Holo-[carboxylase] (R05145, EC 6.3.4.15). Catalysed by BirA family transcriptional regulator, biotin operon repressor / biotin---[acetyl-CoA-carboxylase] ligase: EJ066_26050.

[Modules complete in this genome]
- Biotin biosynthesis, pimeloyl-ACP/CoA => biotin (M00123)
